One subsystem of Pseudomonas_aeruginosa_RSW8_SEED_model (liaochen1988/Source_code_for_Pseudomonas_Metabolomics_Paper), a genome-scale metabolic model of Pseudomonas aeruginosa: 35 reactions and 49 genes.
The model file names no subsystems; reactions are grouped by the subsystem or pathway that their identifiers have in BiGG, VMH, KEGG or MetaCyc, so a group may be only a fragment of its pathway.

reaction | equation | compartment | EC | gene rule | PMID
trans-4-Hydroxy-L-proline 2-epimerase | trans-4-Hydroxy-L-proline ⇌ cis-4-Hydroxy-D-proline | cytosol_0 | 5.1.1.8 | fig|287.6647.peg.4482 | -
cis-4-Hydroxy-D-proline:oxygen oxidoreductase (deaminating) | O2 + cis-4-Hydroxy-D-proline → H2O2 + H+ + 1-Pyrroline-4-hydroxy-2-carboxylate | cytosol_0 | 1.4.3.3 | fig|287.6647.peg.4483 | -
Creatinine iminohydrolase | H2O + H+ + Creatinine ⇌ NH3 + N-Methylhydantoin | cytosol_0 | 3.5.4.1, 3.5.4.21 | fig|287.6647.peg.981 or fig|287.6647.peg.988 | -
1-Pyrroline-4-hydroxy-2-carboxylate aminohydrolase (decyclizing) | NH3 + 2,5-Dioxopentanoate → H2O + H+ + 1-Pyrroline-4-hydroxy-2-carboxylate | cytosol_0 | 3.5.4.22 | fig|287.6647.peg.4497 or fig|287.6647.peg.979 | -
gamma-glutamyl-gamma aminobutyric acid dehydrogenase | H2O + NADP + gamma-glutamyl-gamma-butyraldehyde → NADPH + 2 H+ + gamma-Glutamyl-GABA | cytosol_0 | 1.2.1.- | fig|287.6647.peg.1983 | -
L-Arginine iminohydrolase | H2O + L-Arginine → NH3 + Citrulline | cytosol_0 | 3.5.3.6 | fig|287.6647.peg.6170 or fig|287.6647.peg.6170 | -
4-Guanidinobutanamide amidohydrolase | H2O + 4-Guanidinobutanamide → NH3 + 4-Guanidinobutanoate | cytosol_0 | 3.5.1.4 | fig|287.6647.peg.1727 or fig|287.6647.peg.1486 or fig|287.6647.peg.1257 | -
4-Guanidinobutanoate amidinohydrolase | H2O + 4-Guanidinobutanoate ⇌ Urea + GABA | cytosol_0 | 3.5.3.7 | fig|287.6647.peg.501 | -
L Arginine 4 aminobutanoate amidinotransferase | L-Arginine + GABA ⇌ Ornithine + 4-Guanidinobutanoate | cytosol_0 | 2.1.4.1 | fig|287.6647.peg.2502 | -
N2-Acetyl-L-ornithine:L-glutamate N-acetyltransferase | L-Glutamate + N-Acetylornithine ⇌ Ornithine + N-Acetyl-L-glutamate | cytosol_0 | 2.3.1.35 | fig|287.6647.peg.5280 | -
L ornithine carboxy lyase putrescine forming | Ornithine + H+ → CO2 + Putrescine | cytosol_0 | 4.1.1.17 | fig|287.6647.peg.6284 | -
L ornithine ammonia lyase cyclizing L proline forming | Ornithine ⇌ NH3 + L-Proline | cytosol_0 | 4.3.1.12 | fig|287.6647.peg.5826 or fig|287.6647.peg.1184 | -
L-Proline:NADP+ 5-oxidoreductase | NADP + L-Proline ⇌ NADPH + 2 H+ + 1-Pyrroline-5-carboxylate | cytosol_0 | 1.5.1.2 | fig|287.6647.peg.456 | -
L-Proline:NAD+ 5-oxidoreductase | NAD + L-Proline ⇌ NADH + 2 H+ + 1-Pyrroline-5-carboxylate | cytosol_0 | 1.5.1.2 | fig|287.6647.peg.456 | -
proline racemase | L-Proline ⇌ D-Proline | cytosol_0 | 5.1.1.4 | fig|287.6647.peg.4482 | -
D-Proline:oxygen oxidoreductase (deaminating) | O2 + D-Proline → H2O2 + H+ + 1-Pyrroline-2-carboxylate | cytosol_0 | 1.4.3.3 | fig|287.6647.peg.4483 | -
N2-Acetyl-L-ornithine amidohydrolase | H2O + N-Acetylornithine ⇌ Acetate + Ornithine | cytosol_0 | 3.5.1.14, 3.5.1.16 | fig|287.6647.peg.4097 | -
Carbamoyl-phosphate:L-ornithine carbamoyltransferase | Ornithine + Carbamoylphosphate → Phosphate + H+ + Citrulline | cytosol_0 | 2.1.3.3 | fig|287.6647.peg.6171 or fig|287.6647.peg.1554 | -
L arginine carboxy lyase agmatine forming | L-Arginine + H+ → CO2 + Agmatine | cytosol_0 | 4.1.1.19 | fig|287.6647.peg.5754 | -
Agmatine iminohydrolase | H2O + Agmatine → NH3 + N-Carbamoylputrescine | cytosol_0 | 3.5.3.12 | fig|287.6647.peg.338 | -
carbamoyl-phosphate:N2-acetyl-L-ornithine carbamoyltransferase | Carbamoylphosphate + N-Acetylornithine → Phosphate + H+ + N-Acetyl-L-citrulline | cytosol_0 | 2.1.3.9 | fig|287.6647.peg.620 | -
4-Aminobutyraldehyde:NAD+ oxidoreductase | H2O + NADP + 4-Aminobutanal → NADPH + 2 H+ + GABA | cytosol_0 | 1.2.1.3 | fig|287.6647.peg.6348 or fig|287.6647.peg.1587 or fig|287.6647.peg.242 or fig|287.6647.peg.427 or fig|287.6647.peg.3484 or fig|287.6647.peg.3633 or fig|287.6647.peg.1014 or fig|287.6647.peg.832 | -
4-aminobutanal:NAD+ 1-oxidoreductase | H2O + NAD + 4-Aminobutanal → NADH + 2 H+ + GABA | cytosol_0 | 1.2.1.-, 1.2.1.19, 1.2.1.3 | (fig|287.6647.peg.6348 or fig|287.6647.peg.1014 or fig|287.6647.peg.832 or fig|287.6647.peg.1587 or fig|287.6647.peg.242 or fig|287.6647.peg.427 or fig|287.6647.peg.3484 or fig|287.6647.peg.3633) or fig|287.6647.peg.3374 or fig|287.6647.peg.1983 | -
rxn05126 | H2O + NAD + gamma-glutamyl-gamma-butyraldehyde → NADH + 2 H+ + gamma-Glutamyl-GABA | cytosol_0 | 1.2.1.- | fig|287.6647.peg.1983 | -
N2-succinyl-L-arginine iminohydrolase (decarboxylating) | 2 H2O + 2 H+ + N2-Succinyl-L-arginine → CO2 + 2 NH3 + N2-Succinyl-L-ornithine | cytosol_0 | 2.6.1.69, 3.5.3.23 | fig|287.6647.peg.4872 or fig|287.6647.peg.6170 | -
N2-succinyl-L-ornithine:2-oxoglutarate 5-aminotransferase | 2-Oxoglutarate + N2-Succinyl-L-ornithine ⇌ L-Glutamate + N-Succinyl-L-glutamate 5-semialdehyde | cytosol_0 | 2.6.1.13, 2.6.1.81 | fig|287.6647.peg.4876 | -
ATP:L-glutamate 5-phosphotransferase | ATP + L-Glutamate ⇌ ADP + L-Glutamyl 5-phosphate | cytosol_0 | 2.7.2.11 | fig|287.6647.peg.5449 | -
L glutamate 5 semialdehyde NADP 5 oxidoreductase phosphorylating | NADPH + H+ + L-Glutamyl 5-phosphate → NADP + Phosphate + L-Glutamate5-semialdehyde | cytosol_0 | 1.2.1.41 | fig|287.6647.peg.1029 | -
L-glutamate 5-semialdehyde dehydratase (spontaneous) | L-Glutamate5-semialdehyde → H2O + H+ + 1-Pyrroline-5-carboxylate | cytosol_0 | - | unknown gene | -
L-Glutamate 5-semialdehyde:NAD+ oxidoreductase | H2O + NAD + L-Glutamate5-semialdehyde → NADH + L-Glutamate + 2 H+ | cytosol_0 | 1.2.1.88, 1.5.1.12 | fig|287.6647.peg.4995 | -
Acetyl-CoA:L-glutamate N-acetyltransferase | Acetyl-CoA + L-Glutamate → CoA + H+ + N-Acetyl-L-glutamate | cytosol_0 | 2.3.1.1 | fig|287.6647.peg.4674 or fig|287.6647.peg.5280 or fig|287.6647.peg.6206 | -
N-succinyl-L-glutamate amidohydrolase | H2O + N-Succinyl-L-glutamate ⇌ L-Glutamate + Succinate | cytosol_0 | 3.5.1.96 | fig|287.6647.peg.4870 or fig|287.6647.peg.4870 | -
N-succinyl-L-glutamate 5-semialdehyde:NAD+ oxidoreductase | H2O + NAD + N-Succinyl-L-glutamate 5-semialdehyde → NADH + 2 H+ + N-Succinyl-L-glutamate | cytosol_0 | 1.2.1.-, 1.2.1.71 | fig|287.6647.peg.4873 | -
N acetyl L glutamate 5 semialdehyde NADP 5 oxidoreductase phosphrylating | NADPH + H+ + n-acetylglutamyl-phosphate → NADP + Phosphate + 2-Acetamido-5-oxopentanoate | cytosol_0 | 1.2.1.38 | fig|287.6647.peg.733 | -
Urea-1-carboxylate amidohydrolase | H2O + 3 H+ + Allophanate → 2 CO2 + 2 NH3 | cytosol_0 | 3.5.1.54 | (fig|287.6647.peg.5390 or fig|287.6647.peg.565 or fig|287.6647.peg.3503) and (fig|287.6647.peg.3502 or fig|287.6647.peg.564 or fig|287.6647.peg.5391) | -

Genes: fig|287.6647.peg.4482, fig|287.6647.peg.4876, fig|287.6647.peg.5449, fig|287.6647.peg.4674, fig|287.6647.peg.5280, fig|287.6647.peg.6206, fig|287.6647.peg.981, fig|287.6647.peg.988, fig|287.6647.peg.6284, fig|287.6647.peg.4497, fig|287.6647.peg.979, fig|287.6647.peg.1983, fig|287.6647.peg.6170, fig|287.6647.peg.5826, fig|287.6647.peg.1184, fig|287.6647.peg.4483, fig|287.6647.peg.1727, fig|287.6647.peg.1486, fig|287.6647.peg.1257, fig|287.6647.peg.5754, fig|287.6647.peg.501, fig|287.6647.peg.456, fig|287.6647.peg.620, fig|287.6647.peg.4873, fig|287.6647.peg.4097, fig|287.6647.peg.2502, fig|287.6647.peg.4870, fig|287.6647.peg.6348, fig|287.6647.peg.1587, fig|287.6647.peg.242, fig|287.6647.peg.427, fig|287.6647.peg.3484, fig|287.6647.peg.3633, fig|287.6647.peg.1014, fig|287.6647.peg.832, fig|287.6647.peg.3374, fig|287.6647.peg.4872, fig|287.6647.peg.1029, fig|287.6647.peg.733, fig|287.6647.peg.4995, fig|287.6647.peg.5390, fig|287.6647.peg.565, fig|287.6647.peg.3503, fig|287.6647.peg.3502, fig|287.6647.peg.564, fig|287.6647.peg.5391, fig|287.6647.peg.338, fig|287.6647.peg.6171, fig|287.6647.peg.1554

Subsystem: Arginine and proline metabolism